Methionine Metabolism in an organism that the file does not name
Subsystem of Lreuteri_530 (Lactobacillus_reuteri_MM41A_GEM), a genome-scale metabolic model of an organism that the file does not name. It holds 6 reactions and 6 genes.
The model file names no subsystems; reactions are grouped by the subsystem or pathway that their identifiers have in BiGG, VMH, KEGG or MetaCyc, so a group may be only a fragment of its pathway.

1. homocysteine S-methyltransferase, EC 2.1.1.-, 2.1.1.10
   S-Adenosyl-L-methionine + L-Homocysteine -> S-Adenosyl-L-homocysteine + H+ + L-Methionine  (cytosol)
   Genes: RLRE01011
   Rhea 21820, 21821; KEGG R00650; MetaNetX MNXR100577

2. adenosylhomocysteine nucleosidase, EC 3.2.2.9
   S-Adenosyl-L-homocysteine + H2O -> Adenine + S-Ribosyl-L-homocysteine  (cytosol)
   Genes: RLRE00639
   Rhea 17805, 17806; KEGG R00194; MetaNetX MNXR95625

3. methionine adenosyltransferase, EC 2.5.1.6
   ATP + H2O + L-Methionine -> S-Adenosyl-L-methionine + Phosphate + Diphosphate  (cytosol)
   Genes: RLRE00522
   Rhea 21080, 21081; KEGG R00177; MetaNetX MNXR101407

4. cystathionine g-lyase, EC 4.4.1.1
   L-Cystathionine + H2O -> 2-Oxobutanoate + L-Cysteine + Ammonium  (cytosol)
   Genes: LAR_RS01550
   Rhea 14005, 14006; KEGG R01001; MetaNetX MNXR97012

5. cystathionine b-lyase, EC 4.4.1.8
   L-Cystathionine + H2O -> L-Homocysteine + Ammonium + Pyruvate  (cytosol)
   Genes: RLRE00443 or LAR_RS01550
   Rhea 13965, 13966; KEGG R01286; MetaNetX MNXR96469

6. Cystathionine beta synthase, EC 4.2.1.22
   L-Homocysteine + L-Serine -> L-Cystathionine + H2O  (cytosol)
   Genes: LAR_RS08300
   Rhea 10112, 10113; KEGG R01290; MetaNetX MNXR97019

Genes: RLRE01011, RLRE00522, LAR_RS01550, RLRE00639, RLRE00443, LAR_RS08300